Pyrimidine metabolism in Lactobacillus helveticus DPC 4571
Subsystem of Lactobacillus helveticus DPC 4571 (Tjmoutinho/Lactobacillus), a genome-scale metabolic model of Lactobacillus helveticus DPC 4571. It holds 43 reactions and 40 genes.
The model file names no subsystems; reactions are grouped by the subsystem or pathway that their identifiers have in BiGG, VMH, KEGG or MetaCyc, so a group may be only a fragment of its pathway.

1. ATP:CMP phosphotransferase (rxn00364_c), EC 2.7.4.14, 2.7.4.25
   ATP + CMP + H+ ⇌ ADP + CDP  (cytosol)
   Genes: 405566_._6_._peg_._1106

2. 2'-Deoxycytidine diphosphate:oxidized-thioredoxin 2'-oxidoreductase (rxn06076_c), EC 1.17.4.1
   CDP + trdrd → H2O + dCDP + trdox  (cytosol)
   Genes: 405566_._6_._peg_._2011 and 405566_._6_._peg_._2012 and 405566_._6_._peg_._2013

3. ATP:dCMP phosphotransferase (rxn01219_c), EC 2.7.4.14, 2.7.4.25
   ATP + H+ + dCMP ⇌ ADP + dCDP  (cytosol)
   Genes: 405566_._6_._peg_._1106

4. NADPH:oxidized-thioredoxin oxidoreductase (rxn05289_c), EC 1.6.4.5, 1.8.1.9
   NADPH + H+ + trdox ⇌ NADP + trdrd  (cytosol)
   Genes: 405566_._6_._peg_._1809 or 405566_._6_._peg_._481

5. 2'-Deoxyuridine 5'-triphosphate:oxydized-thioredoxin 2'-oxidoreductase (rxn05235_c), EC 1.17.4.2
   CTP + trdrd → H2O + dCTP + trdox  (cytosol)
   Genes: 405566_._6_._peg_._175

6. 2'-Deoxyuridine 5'-triphosphate:oxydized-thioredoxin 2'-oxidoreductase (rxn05236_c), EC 1.17.4.2
   UTP + trdrd → H2O + dUTP + trdox  (cytosol)
   Genes: 405566_._6_._peg_._175

7. dUTP nucleotidohydrolase (rxn01519_c), EC 3.6.1.19, 3.6.1.23
   H2O + dUTP → PPi + 2 H+ + dUMP  (cytosol)
   Genes: 405566_._6_._peg_._381

8. ATP:deoxyuridine 5'-phosphotransferase (rxn01518_c), EC 2.7.1.21
   ATP + Deoxyuridine ⇌ ADP + H+ + dUMP  (cytosol)
   Genes: 405566_._6_._peg_._833

9. ATP:dUMP phosphotransferase (rxn01517_c), EC 2.7.4.4, 2.7.4.9
   ATP + H+ + dUMP ⇌ ADP + dUDP  (cytosol)
   Genes: 405566_._6_._peg_._1485

10. 2'-Deoxyuridine 5'-monophosphate phosphohydrolase (rxn01521_c), EC 3.1.3.5
   H2O + dUMP → Phosphate + Deoxyuridine  (cytosol)
   Genes: 405566_._6_._peg_._1589

11. deoxyuridine:orthophosphate 2-deoxy-D-ribosyltransferase (rxn01799_c), EC 2.4.2.1, 2.4.2.23, 2.4.2.3
   Phosphate + Deoxyuridine ⇌ Uracil + deoxyribose-1-phosphate  (cytosol)
   Genes: 405566_._6_._peg_._2051 or 405566_._6_._peg_._2052

12. uracil hydro-lyase (adding D-ribose 5-phosphate;pseudouridine-5'-phosphate-forming) (rxn00776_c), EC 3.2.-.-, 4.2.1.70
   Uracil + ribose-5-phosphate → H2O + Pseudouridine 5'-phosphate  (cytosol)
   Genes: 405566_._6_._peg_._1102 and 405566_._6_._peg_._1329 and 405566_._6_._peg_._868

13. UMP:diphosphate phospho-alpha-D-ribosyltransferase (rxn00711_c), EC 2.4.2.9
   Uracil + PRPP → PPi + H+ + UMP  (cytosol)
   Genes: (405566_._6_._peg_._1526 or 405566_._6_._peg_._602) and 405566_._6_._peg_._837

14. Uridine 5'-monophosphate phosphohydrolase (rxn00708_c), EC 3.1.3.5
   H2O + UMP → Phosphate + Uridine  (cytosol)
   Genes: 405566_._6_._peg_._1589

15. Uridine:phosphate alpha-D-ribosyltransferase (rxn01366_c), EC 2.4.2.2, 2.4.2.3
   Phosphate + Uridine ⇌ Uracil + Ribose 1-phosphate  (cytosol)
   Genes: (405566_._6_._peg_._2051 or 405566_._6_._peg_._2052) or 405566_._6_._peg_._1176

16. Cytidine:orthophosphate alpha-D-ribosyltransferase (rxn01648_c), EC 2.4.2.2
   Phosphate + Cytidine ⇌ Cytosine + Ribose 1-phosphate  (cytosol)
   Genes: 405566_._6_._peg_._2051 or 405566_._6_._peg_._2052

17. GTP:uridine 5'-phosphotransferase (rxn00713_c), EC 2.7.1.48
   GTP + Uridine ⇌ GDP + H+ + UMP  (cytosol)
   Genes: 405566_._6_._peg_._615

18. ATP:UMP phosphotransferase (rxn00119_c), EC 2.7.4.14, 2.7.4.22, 2.7.4.4
   ATP + H+ + UMP ⇌ ADP + UDP  (cytosol)
   Genes: 405566_._6_._peg_._345 or 405566_._6_._peg_._1485

19. ATP:uridine 5'-phosphotransferase (rxn00709_c), EC 2.7.1.48
   ATP + Uridine ⇌ ADP + H+ + UMP  (cytosol)
   Genes: 405566_._6_._peg_._615

20. ITP:uridine 5'-phosphotransferase (rxn00715_c), EC 2.7.1.48
   ITP + Uridine ⇌ H+ + IDP + UMP  (cytosol)
   Genes: 405566_._6_._peg_._615

21. ITP:cytidine 5'-phosphotransferase (rxn00707_c), EC 2.7.1.48
   ITP + Cytidine ⇌ CMP + H+ + IDP  (cytosol)
   Genes: 405566_._6_._peg_._1106

22. 5,10-Methylenetetrahydrofolate:dUMP C-methyltransferase (rxn01520_c), EC 2.1.1.45
   5-10-Methylenetetrahydrofolate + dUMP → dTMP + Dihydrofolate  (cytosol)
   Genes: 405566_._6_._peg_._996

23. Thymidylate 5'-phosphohydrolase (rxn01145_c), EC 3.1.3.35, 3.1.3.5
   H2O + dTMP → Phosphate + Thymidine  (cytosol)
   Genes: 405566_._6_._peg_._1589

24. ATP:thymidine 5'-phosphotransferase (rxn01143_c), EC 2.7.1.21
   ATP + Thymidine ⇌ ADP + H+ + dTMP  (cytosol)
   Genes: 405566_._6_._peg_._833

25. ATP:dTMP phosphotransferase (rxn01513_c), EC 2.7.4.12, 2.7.4.13, 2.7.4.9
   ATP + H+ + dTMP ⇌ ADP + dTDP  (cytosol)
   Genes: 405566_._6_._peg_._421

26. 2'-Deoxyuridine 5'-diphosphate:oxidized-thioredoxin 2'-oxidoreductase (rxn06075_c), EC 1.17.4.1
   UDP + trdrd → H2O + dUDP + trdox  (cytosol)
   Genes: 405566_._6_._peg_._2011 and 405566_._6_._peg_._2012 and 405566_._6_._peg_._2013

27. 2'-Deoxycytidine 5'-monophosphate phosphohydrolase (rxn01218_c), EC 3.1.3.-, 3.1.3.5
   H2O + dCMP → Phosphate + Deoxycytidine  (cytosol)
   Genes: 405566_._6_._peg_._1589

28. Deoxycytidine aminohydrolase (rxn01800_c), EC 3.5.4.14, 3.5.4.5
   H2O + H+ + Deoxycytidine → NH3 + Deoxyuridine  (cytosol)
   Genes: 405566_._6_._peg_._1492 or 405566_._6_._peg_._1496

29. dCMP aminohydrolase (rxn01217_c), EC 3.5.4.12
   H2O + H+ + dCMP → NH3 + dUMP  (cytosol)
   Genes: 405566_._6_._peg_._236

30. Orotidine-5'-phosphate:diphosphate phospho-alpha-D-ribosyl-transferase (rxn01362_c), EC 2.4.2.10
   PRPP + Orotate → PPi + H+ + Orotidylic acid  (cytosol)
   Genes: 405566_._6_._peg_._1530 or 405566_._6_._peg_._1611

31. orotidine-5'-phosphate carboxy-lyase (UMP-forming) (rxn00710_c), EC 4.1.1.23
   H+ + Orotidylic acid → CO2 + UMP  (cytosol)
   Genes: 405566_._6_._peg_._1529

32. (S)-Dihydroorotate amidohydrolase (rxn01465_c), EC 3.5.2.3
   H2O + S-Dihydroorotate ⇌ H+ + N-Carbamoyl-L-aspartate  (cytosol)
   Genes: 405566_._6_._peg_._1524

33. 2',3'-Cyclic CMP 3'-nucleotidohydrolase (rxn02762_c), EC 3.1.4.16
   H2O + 2',3'-Cyclic CMP → H+ + 3'-CMP  (cytosol)
   Genes: 405566_._6_._peg_._1092

34. Cytidine-5'-monophosphate phosphohydrolase (rxn00363_c), EC 3.1.3.5, 3.1.3.91
   H2O + CMP → Phosphate + Cytidine  (cytosol)
   Genes: 405566_._6_._peg_._1589

35. GTP:cytidine 5'-phosphotransferase (rxn00369_c), EC 2.7.1.-, 2.7.1.48
   GTP + Cytidine ⇌ GDP + CMP + H+  (cytosol)
   Genes: 405566_._6_._peg_._615

36. ATP:cytidine 5'-phosphotransferase (rxn00365_c), EC 2.7.1.-, 2.7.1.213, 2.7.1.48
   ATP + Cytidine ⇌ ADP + CMP + H+  (cytosol)
   Genes: 405566_._6_._peg_._615

37. UTP:cytidine 5'-phosphotransferase (rxn00368_c), EC 2.7.1.48
   UTP + Cytidine ⇌ UDP + CMP + H+  (cytosol)
   Genes: 405566_._6_._peg_._615

38. Cytidine aminohydrolase (rxn01368_c), EC 3.5.4.5
   H2O + H+ + Cytidine → NH3 + Uridine  (cytosol)
   Genes: 405566_._6_._peg_._1492 or 405566_._6_._peg_._1496

39. 2',3'-Cyclic UMP 3'-nucleotidohydrolase (rxn02522_c), EC 3.1.4.16
   H2O + 2',3'-Cyclic UMP → H+ + 3'-UMP  (cytosol)
   Genes: 405566_._6_._peg_._1092

40. UTP:L-glutamine amido-ligase (ADP-forming) (rxn00412_c), EC 6.3.4.2
   H2O + ATP + L-Glutamine + UTP → ADP + Phosphate + L-Glutamate + CTP + 2 H+  (cytosol)
   Genes: 405566_._6_._peg_._256

41. UTP:ammonia ligase(ADP-forming) (rxn00410_c), EC 6.3.4.2
   ATP + NH3 + UTP ⇌ ADP + Phosphate + CTP + 2 H+  (cytosol)
   Genes: 405566_._6_._peg_._256

42. hydrogen-carbonate:L-glutamine amido-ligase (ADP-forming, carbamate-phosphorylating) (rxn00414_c), EC 6.3.5.5
   H2O + 2 ATP + L-Glutamine + H2CO3 → 2 ADP + Phosphate + L-Glutamate + 2 H+ + Carbamoylphosphate  (cytosol)
   Genes: (405566_._6_._peg_._1327 or 405566_._6_._peg_._1522 or 405566_._6_._peg_._2096 or 405566_._6_._peg_._2097) and (405566_._6_._peg_._1328 or 405566_._6_._peg_._1523)

43. Carbamoyl-phosphate:L-aspartate carbamoyltransferase (rxn01018_c), EC 2.1.3.2
   L-Aspartate + Carbamoylphosphate → Phosphate + H+ + N-Carbamoyl-L-aspartate  (cytosol)
   Genes: 405566_._6_._peg_._1525

Genes: 405566_._6_._peg_._1106, 405566_._6_._peg_._1589, 405566_._6_._peg_._175, 405566_._6_._peg_._1529, 405566_._6_._peg_._236, 405566_._6_._peg_._1530, 405566_._6_._peg_._1611, 405566_._6_._peg_._1524, 405566_._6_._peg_._615, 405566_._6_._peg_._1092, 405566_._6_._peg_._833, 405566_._6_._peg_._1102, 405566_._6_._peg_._1329, 405566_._6_._peg_._868, 405566_._6_._peg_._1526, 405566_._6_._peg_._602, 405566_._6_._peg_._837, 405566_._6_._peg_._256, 405566_._6_._peg_._1525, 405566_._6_._peg_._1327, 405566_._6_._peg_._1522, 405566_._6_._peg_._2096, 405566_._6_._peg_._2097, 405566_._6_._peg_._1328, 405566_._6_._peg_._1523, 405566_._6_._peg_._2051, 405566_._6_._peg_._2052, 405566_._6_._peg_._1176, 405566_._6_._peg_._1485, 405566_._6_._peg_._1492, 405566_._6_._peg_._1496, 405566_._6_._peg_._2011, 405566_._6_._peg_._2012, 405566_._6_._peg_._2013, 405566_._6_._peg_._345, 405566_._6_._peg_._381, 405566_._6_._peg_._421, 405566_._6_._peg_._1809, 405566_._6_._peg_._481, 405566_._6_._peg_._996